folate polyglutamylation in Bifidobacterium adolescentis
Subsystem of protein (wtscott31/megasphaera-mjr8396c-gem), a genome-scale metabolic model of Bifidobacterium adolescentis. It holds 7 reactions and 3 genes.

- ATP + L-Glutamate + Dihydropteroate => Phosphate + H+ + ADP + Dihydrofolate in the cytosol. 7,8-dihydropteroate:L-glutamate ligase (ADP-forming) (EC 6.3.2.12), encoded by WP_080548140.1.
- ATP + L-Glutamate + Tetrahydrofolate => Phosphate + H+ + ADP + THF-L-glutamate in the cytosol. Tetrahydrofolate:L-glutamate gamma-ligase (ADP-forming) (EC 6.3.2.17), encoded by WP_080548140.1.
- ATP + Formate + Tetrahydrofolate => Phosphate + ADP + 10-Formyltetrahydrofolate in the cytosol. Formate:tetrahydrofolate ligase (ADP-forming) (EC 6.3.4.3), encoded by WP_034984144.1.
- ATP + L-Glutamate + 10-Formyltetrahydrofolate => Phosphate + H+ + ADP + 10-Formyl-THF-L-glutamate in the cytosol. 10-Formyltetrahydrofolate:L-glutamate ligase (ADP-forming) (EC 6.3.2.12), encoded by WP_080548140.1.
- ATP + L-Glutamate + 10-Formyl-THF-L-glutamate => Phosphate + H+ + ADP + 10-Formyl-THF-polyglutamate in the cytosol. 10-Formyltetrahydrofolyl L-glutamate:L-glutamate gamma-ligase (ADP-forming) (EC 6.3.2.17), encoded by WP_080548140.1.
- H2O + Glycine + 5-10-Methylenetetrahydrofolate <=> L-Serine + Tetrahydrofolate in the cytosol. 5,10-Methylenetetrahydrofolate:glycine hydroxymethyltransferase (EC 2.1.2.1), encoded by WP_038444527.1.
- L-Serine + H4MPT => H2O + Glycine + 5,10-Methylenetetrahydromethanopterin in the cytosol. 5,10-methylenetetrahydromethanopterin:glycine hydroxymethyltransferase (EC 2.1.2.1), encoded by WP_038444527.1. Closed in the default model.

Genes: WP_080548140.1, WP_034984144.1, WP_038444527.1